A KEGG organism pathway
Organism: Flavobacterium psychrophilum FPG101 (Prokaryotes > Bacteria > Bacteroidota > Flavobacterium)
The steps and any description are KEGG's general ones. This genome's genes are matched to them by orthology.

Reactions
  Taurine => 5-L-Glutamyl-taurine. (5-L-Glutamyl)-peptide + Taurine <=> Peptide + 5-L-Glutamyl-taurine (R01687, EC 2.3.2.2). Catalysed by gamma-glutamyltranspeptidase / glutathione hydrolase: FPG101_05315.
  L-Alanine <=> Pyruvate. L-Alanine + NAD+ + H2O <=> Pyruvate + Ammonia + NADH + H+ (R00396, EC 1.4.1.1). Catalysed by alanine dehydrogenase: FPG101_07250.

Name of this pathway: Taurine and hypotaurine metabolism - Flavobacterium psychrophilum FPG101
KEGG pathway fpy00430
Class: Metabolism > Metabolism of other amino acids
